Pathway: Alanine, aspartate and glutamate metabolism - Microbacterium sp. Nx66
KEGG pathway minx00250
Organism: Microbacterium sp. Nx66 (Prokaryotes > Bacteria > Actinomycetota > Microbacterium)
Derived from the reference map by orthology, which does not show that the pathway is active here.
Only part of this genome's gene assignments is listed here.
Class: Metabolism > Amino acid metabolism

GABA (gamma-Aminobutyrate) shunt (module M00027, complete in this genome)
(1) L-Glutamate => 4-Aminobutanoate. L-Glutamate <=> 4-Aminobutanoate + CO2 (R00261, EC 4.1.1.15). Catalysed by glutamate decarboxylase: gadB (MICNX66_3153).
(2) 4-Aminobutanoate <=> Succinate semialdehyde. 4-Aminobutanoate + 2-Oxoglutarate <=> Succinate semialdehyde + L-Glutamate (R01648, EC 2.6.1.19). Catalysed by 4-aminobutyrate aminotransferase / (S)-3-amino-2-methylpropionate transaminase / 5-aminovalerate transaminase: gabT (MICNX66_2675), gabT (MICNX66_2896).
(3) Succinate semialdehyde => Succinate. Succinate semialdehyde + NAD+ + H2O <=> Succinate + NADH + H+ (R00713, EC 1.2.1.16). Catalysed by succinate-semialdehyde dehydrogenase / glutarate-semialdehyde dehydrogenase: ssdA (MICNX66_2670), gabD (MICNX66_2671). Alternatively: Succinate semialdehyde + NADP+ + H2O <=> Succinate + NADPH + H+ (R00714, EC 1.2.1.16, 1.2.1.79). Catalysed by succinate-semialdehyde dehydrogenase / glutarate-semialdehyde dehydrogenase: ssdA, gabD.

Further reactions
  L-Glutamate <=> Ammonia + 2-Oxoglutarate. L-Glutamate + NADP+ + H2O <=> 2-Oxoglutarate + Ammonia + NADPH + H+ (R00248, EC 1.4.1.13, 1.4.1.4). Catalysed by glutamate dehydrogenase (NADP+): gdhA (MICNX66_1065); glutamate synthase (NADPH) large chain: gltA (MICNX66_1721); glutamate synthase (NADPH) small chain: gltB (MICNX66_1720).
  L-Glutamine + 2-Oxoglutarate => L-Glutamate. 2 L-Glutamate + NADP+ <=> L-Glutamine + 2-Oxoglutarate + NADPH + H+ (R00114, EC 1.4.1.13). Catalysed by glutamate synthase (NADPH) large chain: gltA; glutamate synthase (NADPH) small chain: gltB.
  L-Glutamate => L-Glutamine. ATP + L-Glutamate + Ammonia <=> ADP + Orthophosphate + L-Glutamine (R00253, EC 6.3.1.2). Catalysed by glutamine synthetase: glnA (MICNX66_1841), glnA (MICNX66_1853).
  L-Glutamine => Ammonia + L-Glutamate. L-Glutamine + H2O <=> L-Glutamate + Ammonia (R00256, EC 3.5.1.2, 6.3.5.5). Catalysed by glutaminase: glsA (MICNX66_1161); carbamoyl-phosphate synthase small subunit: pyrAA (MICNX66_1741); phosphoribosylformylglycinamidine synthase subunit PurQ / glutaminase: purQ (MICNX66_0362).
  L-Glutamine => Carbamoyl phosphate. 2 ATP + L-Glutamine + HCO3- + H2O <=> 2 ADP + Orthophosphate + L-Glutamate + Carbamoyl phosphate (R00575, EC 6.3.5.5). Catalysed by carbamoyl-phosphate synthase small subunit: pyrAA.
  L-Glutamine => D-Glucosamine 6-phosphate. L-Glutamine + D-Fructose 6-phosphate <=> L-Glutamate + D-Glucosamine 6-phosphate (R00768, EC 2.6.1.16). Catalysed by glutamine---fructose-6-phosphate transaminase (isomerizing): glmS (MICNX66_0835).
  L-Glutamine => 5-Phosphoribosylamine. 5-Phosphoribosylamine + Diphosphate + L-Glutamate <=> L-Glutamine + 5-Phospho-alpha-D-ribose 1-diphosphate + H2O (R01072, EC 2.4.2.14). Catalysed by amidophosphoribosyltransferase: purF (MICNX66_0401).
  L-Alanine <=> Pyruvate. L-Alanine + 2-Oxoglutarate <=> Pyruvate + L-Glutamate (R00258, EC 2.6.1.2). Catalysed by alanine-synthesizing transaminase: yfbQ (MICNX66_1273), yfbQ (MICNX66_2902).
  L-Aspartate <=> Oxaloacetate. L-Aspartate + 2-Oxoglutarate <=> Oxaloacetate + L-Glutamate (R00355, EC 2.6.1.1). Catalysed by aspartate aminotransferase: aspC (MICNX66_2700).
  L-Aspartate => Fumarate. L-Aspartate <=> Fumarate + Ammonia (R00490, EC 4.3.1.1). Catalysed by aspartate ammonia-lyase: aspA (MICNX66_1422).
  L-Aspartate => N6-(1,2-Dicarboxyethyl)-AMP. GTP + IMP + L-Aspartate <=> GDP + Orthophosphate + N6-(1,2-Dicarboxyethyl)-AMP (R01135, EC 6.3.4.4). Catalysed by adenylosuccinate synthase: purA (MICNX66_0097).
  N6-(1,2-Dicarboxyethyl)-AMP => Fumarate. N6-(1,2-Dicarboxyethyl)-AMP <=> Fumarate + AMP (R01083, EC 4.3.2.2). Catalysed by adenylosuccinate lyase: purB (MICNX66_3351).
  L-Aspartate => N-Carbamoyl-L-aspartate. Carbamoyl phosphate + L-Aspartate <=> Orthophosphate + N-Carbamoyl-L-aspartate (R01397, EC 2.1.3.2). Catalysed by aspartate carbamoyltransferase catalytic subunit: pyrB (MICNX66_1744).
  L-Aspartate => N-(L-Arginino)succinate. ATP + L-Citrulline + L-Aspartate <=> AMP + Diphosphate + N-(L-Arginino)succinate (R01954, EC 6.3.4.5). Catalysed by argininosuccinate synthase: argG (MICNX66_0078).
  N-(L-Arginino)succinate => Fumarate. N-(L-Arginino)succinate <=> Fumarate + L-Arginine (R01086, EC 4.3.2.1). Catalysed by argininosuccinate lyase: argH (MICNX66_2203).

Modules complete in this genome
  GABA (gamma-Aminobutyrate) shunt (M00027)
